Chlorocyclohexane and chlorobenzene degradation in Mycobacterium gordonae
Subsystem of 1778.48 (emmamglass/ProbioticsAndWomensHealth), a genome-scale metabolic model of Mycobacterium gordonae. It holds 15 reactions and 22 genes.
The model file names no subsystems; reactions are grouped by the subsystem or pathway that their identifiers have in BiGG, VMH, KEGG or MetaCyc, so a group may be only a fragment of its pathway.
Gene identifiers with a prefix, such as jan:Jann_4032, appear to be sequence matches in KEGG and can belong to other species.

1. Chloroacetic acid halidohydrolase (rxn03599_c), EC 3.8.1.2, 3.8.1.3
   H2O + Chloroacetic acid <=> Cl- + Glycolate + H+  (cytosol)
   Genes: jan:Jann_4032 or bvi:Bcep1808_4587 or mfj:MFLOJ_42220 or msm:MSMEG_6708 or mff:MFFC18_14860 or nml:Namu_5068 or plul:FOB45_04980

2. LINB2-RXN (rxn20041_c), EC 3.8.1.5
   2,4,5-Trichloro-2,5-cyclohexadiene-1-ol + H2O <=> 2,5-Dichloro-2,5-cyclohexadiene-1,4-diol + H+ + Cl-  (cytosol)
   Genes: mdx:BTO20_17135 or bsol:FSW04_09560 or samy:DB32_007926 or mrh:MycrhN_3875 or ome:OLMES_3894

3. 1,3,4,6-Tetrachloro-1,4-cyclohexadiene chlorohydrolase (rxn20040_c), EC 3.8.1.5
   1,3,4,6-Tetrachloro-1,4-cyclohexadiene + H2O <=> H+ + Cl- + 2,4,5-Trichloro-2,5-cyclohexadiene-1-ol  (cytosol)
   Genes: mdx:BTO20_17135 or bsol:FSW04_09560 or samy:DB32_007926 or mrh:MycrhN_3875 or ome:OLMES_3894

4. beta-hexachlorocyclohexane halidohydrolase (rxn07484_c), EC 3.8.1.5
   beta-BHC + H2O <=> beta-2,3,4,5,6-Pentachlorocyclohexanol + H+ + Cl-  (cytosol)
   Genes: mdx:BTO20_17135 or bsol:FSW04_09560 or samy:DB32_007926 or mrh:MycrhN_3875 or ome:OLMES_3894

5. beta-2,3,4,5,6-Pentachlorocyclohexanol halidohydrolase (rxn07485_c), EC 3.8.1.5
   H2O + beta-2,3,4,5,6-Pentachlorocyclohexanol <=> beta-2,3,5,6-Tetrachloro-1,4-cyclohexanediol + H+ + Cl-  (cytosol)
   Genes: mdx:BTO20_17135 or bsol:FSW04_09560 or samy:DB32_007926 or mrh:MycrhN_3875 or ome:OLMES_3894

6. rxn06912 (rxn06912_c), EC 1.14.11.-
   2,4-D + O2 + 2-Oxoglutarate => Glyoxalate + 2,4-Dichlorophenol + CO2 + Succinate  (cytosol)
   Genes: svc:STVA_09950

7. 2,4-dichlorophenol,NADPH:oxygen oxidoreductase(6-hydroxylating) (rxn02807_c), EC 1.14.13.20
   2,4-Dichlorophenol + NADPH + O2 + H+ => 3,5-Dichlorocatechol + H2O + NADP  (cytosol)
   Genes: ais:BUW96_12410

8. rxn03786 (rxn03786_c), EC 1.14.11.-
   2 4-CPA + O2 => 2 p-Chlorophenol + 2 Glyoxalate  (cytosol)
   Genes: svc:STVA_09950

9. 4-Chlorophenol,Nadph:Oxygen Oxidoreductase (6-Hydroxylating) (rxn03741_c), EC 1.14.13.-, 1.14.13.20, 1.14.13.7
   p-Chlorophenol + NADPH + O2 + H+ => H2O + NADP + 4-Chlorocatechol  (cytosol)
   Genes: ais:BUW96_12410

10. rxn03706 (rxn03706_c), EC 1.13.11.2
   4-Chlorocatechol + O2 => 5-Chloro-2-hydroxymuconic semialdehyde + H+  (cytosol)
   Genes: reu:Reut_B5807

11. 4-carboxymethylenebut-2-en-4-olide lactonohydrolase (rxn38509_c), EC 3.1.1.45
   trans-4-Carboxymethylenebut-2-en-4-olide + H2O <=> Maleylacetate + H+  (cytosol)
   Genes: arq:BWQ92_20110 or sge:DWG14_07861 or pmaa:CPA52_04355 or mmae:MMARE11_29550 or tpx:Turpa_0281 or mmae:MMARE11_18790 or dpg:DESPIGER_0862

12. 4-Carboxymethylenebut-2-en-4-olide lactonohydrolase (rxn38059_c), EC 3.1.1.45
   4-Carboxymethylenebut-2-en-4-olide + H2O <=> H+ + Maleylacetate  (cytosol)
   Genes: arq:BWQ92_20110 or sge:DWG14_07861 or pmaa:CPA52_04355 or mmae:MMARE11_29550 or tpx:Turpa_0281 or mmae:MMARE11_18790 or dpg:DESPIGER_0862

13. 4-carboxymethylenebut-2-en-4-olide lactonohydrolase (rxn04650_c), EC 3.1.1.45
   2,5-Dichloro-carboxymethylenebut-2-en-4-olide + H2O => 2,5-Dichloro-4-oxohex-2-enedioate + H+  (cytosol)
   Genes: arq:BWQ92_20110 or sge:DWG14_07861 or pmaa:CPA52_04355 or mmae:MMARE11_29550 or tpx:Turpa_0281 or mmae:MMARE11_18790 or dpg:DESPIGER_0862

14. 2,3,5-trichlorodienelactone lactonohydrolase (rxn15998_c), EC 3.1.1.45
   2,3,5-Trichlorodienelactone + H2O => 2,3,5-Trichloromaleylacetate + H+  (cytosol)
   Genes: arq:BWQ92_20110 or sge:DWG14_07861 or pmaa:CPA52_04355 or mmae:MMARE11_29550 or tpx:Turpa_0281 or mmae:MMARE11_18790 or dpg:DESPIGER_0862

15. Protoanemonin lactonohydrolase (rxn03800_c), EC 3.1.1.45
   Protoanemonin + H2O <=> cis-Acetylacrylate + H+  (cytosol)
   Genes: arq:BWQ92_20110 or sge:DWG14_07861 or pmaa:CPA52_04355 or mmae:MMARE11_29550 or tpx:Turpa_0281 or mmae:MMARE11_18790 or dpg:DESPIGER_0862